One subsystem of Oscillatoria-nigro-viridis (paromita98/RECONSTRUCTION-OF-GENOME-SCALE-METABOLIC-MODEL), a genome-scale metabolic model of an organism or community that the file does not name: 7 reactions and 1 gene.

reaction | equation | compartment | EC | gene rule | PMID
D-glucose-6-phosphate aldose-ketose-isomerase | D-glucose-6-phosphate <=> D-fructose-6-phosphate | cytosol | 5.3.1.9 | NC_019729_1_5842249_5843790 | -
UDPglucose:D-fructose-6-phosphate 2-alpha-D-glucosyltransferase | UDP-glucose + D-fructose-6-phosphate => UDP + 6-Phosphosucrose | cytosol | 2.4.1.14 | - | -
sucrose-6F-phosphate phosphohydrolase | H2O + 6-Phosphosucrose => Phosphate + Sucrose | cytosol | 3.1.3.24 | - | -
UDP-glucose:D-fructose-6-phosphate 2-alpha-D-glucosyltransferase | UDP-glucose + 6-O-phosphonato-beta-D-fructofuranose <=> UDP + 6-Phosphosucrose | cytosol | 2.4.1.14 | - | -
beta-D-Glucose 6-phosphate ketol-isomerase | beta-D-Glucose 6-phosphate <=> D-fructose-6-phosphate | cytosol | 5.3.1.9 | NC_019729_1_5842249_5843790 | -
alpha-D-Glucose 6-phosphate ketol-isomerase | D-glucose-6-phosphate <=> beta-D-Glucose 6-phosphate | cytosol | 5.3.1.9 | NC_019729_1_5842249_5843790 | -
alpha-D-Glucose 6-phosphate ketol-isomerase | 6-O-phosphonato-alpha-D-glucopyranose <=> 6-O-phosphonato-beta-D-fructofuranose | cytosol | 5.3.1.9 | NC_019729_1_5842249_5843790 | -

Subsystem: sucrose biosynthesis III